Organism: Saccharomyces cerevisiae
Category: Metabolite Pathway / Metabolic

Summary:
The biosynthesis of cardiolipin (CL) begins in the endoplasmic reticulum. Glycerone phosphate interacts with an NADPH resulting in the release of NADP and glycerol 3-phosphate. Glycerol 3-phosphate reacts with glycerol-3-phosphate O-acyltransferase resulting in the release of 1-acyl-sn-glycerol 3-phosphate (lysophosphatidic acid or LysoPA). The resulting compound reacts with an acyl-CoA via lysophosphatidate acyltransferase, resulting in the release of a phosphatidic acid (PA or 1,2-diacyl-sn-glycerol 3-phosphate). Phosphatidic acid is transported to the mitochondrial outer membrane. Once in, it gets transported into the mitochondrial inner membrane. The phosphatidic acid reacts with cytidine triphosphate through a phosphatidate cytidyltransferase resulting in the release of a CDP-diacylglycerol (CDP-DG). The resulting compound reacts with a glycerol 3-phosphate through a CDP-diacylglycerol-glycerol-3-phosphate 3-phosphatidyltransferase resulting in the release of cytidine monophosphate and phosphatidylglycerophosphate (PGP). PGP reacts with phosphatidylglycerophosphatase GEP4 resulting in the release of phosphatidylglycerol (PG). PG reacts with a CDP-DG through a cardiolipin synthase resulting in the release of CL and cytidine monophosphate. Cardiolipin remodelling begins with the removal of an acyl chain to form 1-monolysocardiolipin (1-MLCL) via the lipase Cld1p. This is followed by the enzyme Taz1p transferring an acyl chain from a phospholipid (e.g. phosphatidylcholine) to reform cardiolipin.

Reactions and transport:
1. Hydrogen Ion + Glycerone phosphate + NADPH => NADP + Glycerol 3-phosphate
2. (2E)-Hexadecenoyl-CoA + Glycerol 3-phosphate => Coenzyme A + 1-palmitoylglycerol 3-phosphate; catalysed by Glycerol-3-phosphate O-acyltransferase (GPT2, SCT1)
3. Palmityl-CoA + 1-palmitoylglycerol 3-phosphate => Coenzyme A + PA(10:0/12:0); catalysed by oleoyl-CoA: lysophosphatidate acyltransferase (LOA1, ALE1, TGL4, SLC1, TGL5)
4. Transport: PA(10:0/12:0) [Endoplasmic Reticulum] => PA(10:0/12:0) [Mitochondrial Outer Membrane]; transporter: ERMES COMPLEX (MMM1, MDM12, MDM10, MDM34)
5. Transport: PA(10:0/12:0) [Mitochondrial Outer Membrane] => PA(10:0/12:0) [Inner Membrane]; transporter: Ups1/Mdm35p heterodimer (UPS1, MDM35)
6. PA(10:0/12:0) + Cytidine triphosphate + Hydrogen Ion => CDP-DG(10:0/12:0) + Pyrophosphate; catalysed by Phosphatidate cytidylyltransferase (CDS1, TAM41); EC 2.7.7.41
7. CDP-DG(10:0/12:0) + Glycerol 3-phosphate => Cytidine monophosphate + PGP(16:0/16:0) + Hydrogen Ion; catalysed by CDP-diacylglycerol--glycerol-3-phosphate 3-phosphatidyltransferase (PGS1); EC 2.7.8.5
8. Water + PGP(16:0/16:0) => PG(16:0/16:0) + Phosphate; catalysed by Phosphatidylglycerophosphatase GEP4, mitochondrial (GEP4); EC 3.1.3.27
9. PG(16:0/16:0) + CDP-DG(15:0/25:1(11Z)) => Cytidine monophosphate + Hydrogen Ion + CL(10:0/12:0/15:0/25:1(11Z)); catalysed by Cardiolipin synthase (CMP-forming) (CRD1); EC 2.7.8.41
10. CL(10:0/12:0/15:0/25:1(11Z)) => CL(10:0/12:0/15:0/25:1(11Z)) (the change is not specified)
11. CL(10:0/12:0/15:0/25:1(11Z)) => 1-MLCL(0:0/16:0/16:0/16:0); catalysed by lipase Cldp1 (CENPK1137D_3078)
12. 1-MLCL(0:0/16:0/16:0/16:0) => 2-MLCL(16:0/16:0/16:0/0:0)
13. 2-MLCL(16:0/16:0/16:0/0:0) => 2-MLCL(16:0/16:0/16:0/0:0) (the change is not specified)
14. 2-MLCL(16:0/16:0/16:0/0:0) => CL(10:0/12:0/15:0/25:1(11Z)); catalysed by transacylase Taz1p (CENPK1137D_1833)

Proteins:
Glycerol-3-phosphate O-acyltransferase 2 (GPT2, P36148); Glycerol-3-phosphate O-acyltransferase 1 (SCT1, P32784); acyl-CoA:lyso-phospholipid acyltransferase (ALE1, Q08548); Probable 1-acyl-sn-glycerol-3-phosphate acyltransferase (SLC1, P33333); Lipase 4 (TGL4, P36165); Lysophosphatidic acid:oleoyl-CoA acyltransferase 1 (LOA1, Q06508); Lipase 5 (TGL5, Q12043); CDP-diacylglycerol--glycerol-3-phosphate 3-phosphatidyltransferase (PGS1, P25578); Phosphatidate cytidylyltransferase, mitochondrial (TAM41, P53230); Phosphatidylglycerophosphatase GEP4, mitochondrial (GEP4, P38812); Protein UPS1, mitochondrial (UPS1, Q05776); Mitochondrial distribution and morphology protein 34 (MDM34, P53083); Phosphatidate cytidylyltransferase (CDS1, P38221); Mitochondrial distribution and morphology protein 35 (MDM35, O60200); Maintenance of mitochondrial morphology protein 1 (MMM1, P41800); Mitochondrial distribution and morphology protein 10 (MDM10, P18409); Mitochondrial distribution and morphology protein 12 (MDM12, Q92328); Cardiolipin synthase (CMP-forming) (CRD1, Q07560); lipase Cldp1 (CENPK1137D_3078, N1P9W4); transacylase Taz1p (CENPK1137D_1833, N1NWI7)

Metabolites:
(2E)-Hexadecenoyl-CoA; 1-MLCL(0:0/16:0/16:0/16:0); 1-palmitoylglycerol 3-phosphate; 2-MLCL(16:0/16:0/16:0/0:0); CDP-DG(10:0/12:0); CDP-DG(15:0/25:1(11Z)); CL(10:0/12:0/15:0/25:1(11Z)); Coenzyme A; Cytidine monophosphate; Cytidine triphosphate; Glycerol 3-phosphate; Glycerone phosphate; Hydrogen Ion; NADP; NADPH; PA(10:0/12:0); PG(16:0/16:0); PGP(16:0/16:0); Palmityl-CoA; Phosphate; Pyrophosphate; Water

References:
PMID 8196651, PMID 7961476, PMID 15210723, PMID 7476212, PMID 8789261, PMID 9169874, PMID 11544256, PMID 8196765, PMID 24374639, PMID 7608137, PMID 1332308, PMID 8972579, PMID 8203164

Pathway: Cardiolipin Biosynthesis CL(10:0/12:0/15:0/25:1(11Z)) (SMP0002985, PW003783)